A KEGG organism pathway
Organism: Nosocomiicoccus massiliensis (Prokaryotes > Bacteria > Bacilli > Nosocomiicoccus) (part 4 of 4)
Derived from the reference map by orthology, which does not show that the pathway is active here.

Further reactions
- UDP-N-acetylmuramoyl-L-alanyl-gamma-D-glutamyl-meso-2,6-diaminopimelate <=> UDP-N-acetylmuramoyl-L-alanyl-D-glutamyl-6-carboxy-L-lysyl-D-alanyl-D-alanine. ATP + UDP-N-acetylmuramoyl-L-alanyl-gamma-D-glutamyl-meso-2,6-diaminopimelate + D-Alanyl-D-alanine <=> ADP + Orthophosphate + UDP-N-acetylmuramoyl-L-alanyl-D-glutamyl-6-carboxy-L-lysyl-D-alanyl-D-alanine (R04617, EC 6.3.2.10). Catalysed by UDP-N-acetylmuramoyl-tripeptide--D-alanyl-D-alanine ligase: murF (CJ229_004580).
- UDP-N-acetylmuramoyl-L-alanyl-D-glutamyl-6-carboxy-L-lysyl-D-alanyl-D-alanine <=> Undecaprenyl-diphospho-N-acetylmuramoyl-L-alanyl-D-glutamyl-meso-2,6-diaminopimeloyl-D-alanyl-D-alanine. UDP-N-acetylmuramoyl-L-alanyl-D-glutamyl-6-carboxy-L-lysyl-D-alanyl-D-alanine + di-trans,poly-cis-Undecaprenyl phosphate <=> UMP + Undecaprenyl-diphospho-N-acetylmuramoyl-L-alanyl-D-glutamyl-meso-2,6-diaminopimeloyl-D-alanyl-D-alanine (R05630, EC 2.7.8.13). Catalysed by phospho-N-acetylmuramoyl-pentapeptide-transferase: mraY (CJ229_000225).
- Undecaprenyl-diphospho-N-acetylmuramoyl-L-alanyl-D-glutamyl-meso-2,6-diaminopimeloyl-D-alanyl-D-alanine <=> Undecaprenyl-diphospho-N-acetylmuramoyl-(N-acetylglucosamine)-L-alanyl-D-glutamyl-meso-2,6-diaminopimeloyl-D-alanyl-D-alanine. Undecaprenyl-diphospho-N-acetylmuramoyl-L-alanyl-D-glutamyl-meso-2,6-diaminopimeloyl-D-alanyl-D-alanine + UDP-N-acetyl-alpha-D-glucosamine <=> Undecaprenyl-diphospho-N-acetylmuramoyl-(N-acetylglucosamine)-L-alanyl-D-glutamyl-meso-2,6-diaminopimeloyl-D-alanyl-D-alanine + UDP (R05032, EC 2.4.1.227). Catalysed by UDP-N-acetylglucosamine--N-acetylmuramyl-(pentapeptide) pyrophosphoryl-undecaprenol N-acetylglucosamine transferase: CJ229_002165.
- Sucrose <=> D-Glucose + D-Fructose. Sucrose + H2O <=> D-Fructose + D-Glucose (R00801, EC 3.2.1.26). Catalysed by beta-fructofuranosidase: CJ229_004430.
- D-Glucuronolactone <=> D-Glucarate. D-Glucuronolactone + NAD+ + 2 H2O <=> D-Glucarate + NADH + H+ (R02957, EC 1.2.1.3). Catalysed by aldehyde dehydrogenase (NAD+): CJ229_002700, CJ229_007200.
- Indole-3-acetaldehyde <=> Indole-3-acetate. Indole-3-acetaldehyde + NAD+ + H2O <=> Indole-3-acetate + NADH + H+ (R02678, EC 1.2.1.3). Catalysed by aldehyde dehydrogenase (NAD+): CJ229_002700, CJ229_007200.
- (Indol-3-yl)acetamide <=> Indole-3-acetate. (Indol-3-yl)acetamide + H2O <=> Indole-3-acetate + Ammonia (R03096, EC 3.5.1.4). Catalysed by amidase: CJ229_004340, CJ229_004850.
- 3-Hydroxyanthranilate <=> Cinnavalininate. 2 3-Hydroxyanthranilate + 4 Oxygen <=> Cinnavalininate + 2 Superoxide + 2 Hydrogen peroxide + 2 H+ (R02670, EC 1.11.1.6). Catalysed by catalase: CJ229_004510.
- Nicotinate D-ribonucleotide <=> Nicotinate. Nicotinate D-ribonucleotide + Diphosphate + ADP + Orthophosphate <=> Nicotinate + 5-Phospho-alpha-D-ribose 1-diphosphate + ATP + H2O + H+ (R01724, EC 6.3.4.21). Catalysed by nicotinate phosphoribosyltransferase: CJ229_004145.
- Nicotinate D-ribonucleoside <=> Nicotinate. Nicotinate D-ribonucleoside + Orthophosphate <=> Nicotinate + alpha-D-Ribose 1-phosphate + H+ (R02295, EC 2.4.2.1). Catalysed by purine-nucleoside phosphorylase: deoD.
- NAD+ <=> NADP+. ATP + NAD+ <=> ADP + NADP+ (R00104, EC 2.7.1.23). Catalysed by NAD+ kinase: CJ229_008525.
- dGDP <=> dGTP. dGTP + Pyruvate <=> dGDP + Phosphoenolpyruvate (R01858, EC 2.7.1.40). Catalysed by pyruvate kinase: pyk.
- dGDP <=> dGMP. ATP + dGMP <=> ADP + dGDP (R02090, EC 2.7.4.8). Catalysed by guanylate kinase: gmk.
- dCDP <=> dCMP. ATP + dCMP <=> ADP + dCDP (R01665, EC 2.7.4.25). Catalysed by CMP/dCMP kinase: cmk.
- Links Enzyme N6-(lipoyl)lysine + 4-Methyl-2-oxopentanoate and [Dihydrolipoyllysine-residue (2-methylpropanoyl)transferase] S-(3-methylbutanoyl)dihydrolipoyllysine. 4-Methyl-2-oxopentanoate + Enzyme N6-(lipoyl)lysine <=> [Dihydrolipoyllysine-residue (2-methylpropanoyl)transferase] S-(3-methylbutanoyl)dihydrolipoyllysine + CO2 (R01702, EC 1.2.4.4). Catalysed by 2-oxoisovalerate dehydrogenase E1 component subunit alpha: CJ229_001795; 2-oxoisovalerate dehydrogenase E1 component subunit beta: CJ229_001800.
- L-Alanine <=> Pyruvate. L-Alanine + NAD+ + H2O <=> Pyruvate + Ammonia + NADH + H+ (R00396, EC 1.4.1.1). Catalysed by alanine dehydrogenase: ald (CJ229_002690).
- L-Alanine <=> D-Alanine (R00401, EC 5.1.1.1). Catalysed by alanine racemase: alr (CJ229_004550).
- 2,3-Dihydroxytoluene <=> 2-Hydroxy-6-keto-2,4-heptadienoate. 2,3-Dihydroxytoluene + Oxygen <=> 2-Hydroxy-6-keto-2,4-heptadienoate (R04089, EC 1.13.11.2). Catalysed by catechol 2,3-dioxygenase: CJ229_008030.
- N(omega)-Hydroxyarginine <=> Nitric oxide. 2 N(omega)-Hydroxyarginine + Reduced flavodoxin + 2 Oxygen <=> 2 L-Citrulline + 2 Nitric oxide + Oxidized flavodoxin + 2 H2O (R11713, EC 1.14.14.47). Catalysed by nitric-oxide synthase, bacterial: CJ229_005990.
- 4-Guanidinobutanamide <=> 4-Guanidinobutanoate. 4-Guanidinobutanamide + H2O <=> 4-Guanidinobutanoate + Ammonia (R03180, EC 3.5.1.4). Catalysed by amidase: CJ229_004340, CJ229_004850.
- L-Arginine <=> N(omega)-Hydroxyarginine. 2 L-Arginine + 2 Reduced flavodoxin + 2 Oxygen <=> 2 N(omega)-Hydroxyarginine + 2 Oxidized flavodoxin + 2 H2O (R11712, EC 1.14.14.47). Catalysed by nitric-oxide synthase, bacterial: CJ229_005990.
- L-Citrulline <=> L-Arginine. 2 L-Arginine + 3 Reduced flavodoxin + 4 Oxygen <=> 2 L-Citrulline + 2 Nitric oxide + 3 Oxidized flavodoxin + 4 H2O (R11711, EC 1.14.14.47). Catalysed by nitric-oxide synthase, bacterial: CJ229_005990.
- Indole <=> L-Tryptophan. L-Serine + Indole <=> L-Tryptophan + H2O (R00674, EC 4.2.1.20). Catalysed by tryptophan synthase beta chain: trpB.
- Pyridoxamine phosphate <=> Pyridoxamine. ATP + Pyridoxamine <=> ADP + Pyridoxamine phosphate (R02493, EC 2.7.1.35). Catalysed by pyridoxine kinase: thiD.
- O-Phospho-L-serine <=> L-Cysteine. O-Phospho-L-serine + Hydrogen sulfide <=> L-Cysteine + Orthophosphate (R07274, EC 2.5.1.47). Catalysed by cysteine synthase: cysK.
- Thiamine <=> 5-(2-Hydroxyethyl)-4-methylthiazole + 4-Amino-5-hydroxymethyl-2-methylpyrimidine. Thiamine + H2O <=> 4-Amino-5-hydroxymethyl-2-methylpyrimidine + 5-(2-Hydroxyethyl)-4-methylthiazole + H+ (R02133, EC 3.5.99.2). Catalysed by thiaminase (transcriptional activator TenA): tenA (CJ229_002270).
- 4-Amino-5-aminomethyl-2-methylpyrimidine <=> 4-Amino-5-hydroxymethyl-2-methylpyrimidine. 4-Amino-5-aminomethyl-2-methylpyrimidine + H2O <=> 4-Amino-5-hydroxymethyl-2-methylpyrimidine + Ammonia (R09993, EC 3.5.99.2). Catalysed by thiaminase (transcriptional activator TenA): tenA.
- Thymine <=> Thymidine. Thymidine + Orthophosphate <=> Thymine + 2-Deoxy-D-ribose 1-phosphate (R01570, EC 2.4.2.2). Catalysed by pyrimidine-nucleoside phosphorylase: CJ229_007260.
- Thymidine <=> dTMP. ATP + Thymidine <=> ADP + dTMP (R01567, EC 2.7.1.21). Catalysed by thymidine kinase: CJ229_005995.
- dTTP <=> dTMP. dTTP + H2O <=> dTMP + Diphosphate (R11323, EC 3.6.1.-). Catalysed by nucleoside triphosphate pyrophosphatase: CJ229_003540.
- Biotin <=> Biotinyl-5'-AMP. ATP + Biotin <=> Diphosphate + Biotinyl-5'-AMP (R01074, EC 6.3.4.15). Catalysed by BirA family transcriptional regulator, biotin operon repressor / biotin---[acetyl-CoA-carboxylase] ligase: CJ229_002030.
- Biotinyl-5'-AMP <=> Holo-[carboxylase]. Biotinyl-5'-AMP + Apo-[carboxylase] <=> AMP + Holo-[carboxylase] (R05145, EC 6.3.4.15). Catalysed by BirA family transcriptional regulator, biotin operon repressor / biotin---[acetyl-CoA-carboxylase] ligase: CJ229_002030.
- Allantoate <=> (S)-Ureidoglycine. Allantoate + H2O <=> (S)-Ureidoglycine + Ammonia + CO2 (R02423, EC 3.5.3.9). Catalysed by allantoate deiminase: allC (CJ229_000940).
- HCO3- <=> CO2. HCO3- + H+ <=> CO2 + H2O (R10092, EC 4.2.1.1). Catalysed by carbonic anhydrase: CJ229_003835; carbonic anhydrase: CJ229_003000.
- Tetrahydrobiopterin <=> 7,8-Dihydrobiopterin. Tetrahydrobiopterin + NADP+ <=> 7,8-Dihydrobiopterin + NADPH + H+ (R11765, EC 1.5.1.3). Catalysed by dihydrofolate reductase: CJ229_001110, CJ229_002130.
- Reduced FMN <=> FMN. Reduced FMN + NADP+ <=> FMN + NADPH + H+ (R05706, EC 1.5.1.38). Catalysed by FMN reductase: CJ229_007230; FMN reductase (NADPH): nfsA (CJ229_003520).
- Molybdoenzyme molybdenum cofactor <=> Guanylyl molybdenum cofactor. Molybdoenzyme molybdenum cofactor + GTP <=> Guanylyl molybdenum cofactor + Diphosphate (R11581, EC 2.7.7.77). Catalysed by molybdenum cofactor guanylyltransferase: CJ229_007560.
- 5-Oxoproline <=> L-Glutamate. ATP + 5-Oxoproline + 2 H2O <=> ADP + Orthophosphate + L-Glutamate (R00251, EC 3.5.2.9). Catalysed by 5-oxoprolinase (ATP-hydrolysing) subunit A: CJ229_006010.
- Propanoate <=> Propanoyl-CoA. ATP + Propanoate + CoA <=> AMP + Diphosphate + Propanoyl-CoA (R00925, EC 6.2.1.1). Catalysed by acetyl-CoA synthetase: acsA.
- D-Tagatose 6-phosphate <=> D-Tagatose 1,6-bisphosphate. D-Tagatose 6-phosphate + ATP <=> D-Tagatose 1,6-bisphosphate + ADP (R03236, EC 2.7.1.11). Catalysed by 6-phosphofructokinase 1: pfkA.
- D-Tagatose 6-phosphate <=> D-Tagatose 1,6-bisphosphate. CTP + D-Tagatose 6-phosphate <=> CDP + D-Tagatose 1,6-bisphosphate (R03237, EC 2.7.1.11). Catalysed by 6-phosphofructokinase 1: pfkA.
- D-Tagatose 6-phosphate <=> D-Tagatose 1,6-bisphosphate. UTP + D-Tagatose 6-phosphate <=> UDP + D-Tagatose 1,6-bisphosphate (R03238, EC 2.7.1.11). Catalysed by 6-phosphofructokinase 1: pfkA.
- D-Tagatose 6-phosphate <=> D-Tagatose 1,6-bisphosphate. ITP + D-Tagatose 6-phosphate <=> IDP + D-Tagatose 1,6-bisphosphate (R03239, EC 2.7.1.11). Catalysed by 6-phosphofructokinase 1: pfkA.
- myo-Inositol 4-phosphate <=> myo-Inositol. myo-Inositol 4-phosphate + H2O <=> myo-Inositol + Orthophosphate (R01186, EC 3.1.3.25). Catalysed by myo-inositol-1(or 4)-monophosphatase: CJ229_000075.
- Glycerone <=> Glycerol. Glycerol + NAD+ <=> Glycerone + NADH + H+ (R01034, EC 1.1.1.6). Catalysed by glycerol dehydrogenase: CJ229_000535.
- 4-Aminobutyraldehyde <=> 4-Aminobutanoate. 4-Aminobutyraldehyde + NADP+ + H2O <=> 4-Aminobutanoate + NADPH + H+ (R01986, EC 1.2.1.3). Catalysed by aldehyde dehydrogenase (NAD+): CJ229_002700, CJ229_007200.
- 4-Aminobutyraldehyde <=> 4-Aminobutanoate. 4-Aminobutyraldehyde + NAD+ + H2O <=> 4-Aminobutanoate + NADH + H+ (R02549, EC 1.2.1.3). Catalysed by aldehyde dehydrogenase (NAD+): CJ229_002700, CJ229_007200.
- L-Glutamate 5-semialdehyde <=> L-Glutamate. L-Glutamate 5-semialdehyde + NAD+ + H2O <=> L-Glutamate + NADH + H+ (R00245, EC 1.2.1.88). Catalysed by 1-pyrroline-5-carboxylate dehydrogenase: pruA.
- 3'-Phosphoadenylyl sulfate <=> Adenylyl sulfate. 3'-Phosphoadenylyl sulfate + H2O <=> Adenylyl sulfate + Orthophosphate (R00508, EC 3.1.3.7). Catalysed by bifunctional oligoribonuclease and PAP phosphatase NrnA: CJ229_002665.
- Raffinose <=> Melibiose. Raffinose + H2O <=> Melibiose + D-Fructose (R02410, EC 3.2.1.26). Catalysed by beta-fructofuranosidase: CJ229_004430.
- Stachyose <=> D-Gal alpha 1->6D-Gal alpha 1->6D-Glucose. Stachyose + H2O <=> D-Gal alpha 1->6D-Gal alpha 1->6D-Glucose + D-Fructose (R03635, EC 3.2.1.26). Catalysed by beta-fructofuranosidase: CJ229_004430.
- sn-Glycerol 3-phosphate <=> Glycerone phosphate. sn-Glycerol 3-phosphate + NAD+ <=> Glycerone phosphate + NADH + H+ (R00842, EC 1.1.1.94). Catalysed by glycerol-3-phosphate dehydrogenase (NAD(P)+): CJ229_001930.
- sn-Glycerol 3-phosphate <=> Glycerone phosphate. sn-Glycerol 3-phosphate + NADP+ <=> Glycerone phosphate + NADPH + H+ (R00844, EC 1.1.1.94). Catalysed by glycerol-3-phosphate dehydrogenase (NAD(P)+): CJ229_001930.
- sn-Glycerol 3-phosphate <=> Glycerol. ATP + Glycerol <=> ADP + sn-Glycerol 3-phosphate (R00847, EC 2.7.1.30). Catalysed by glycerol kinase: glpK (CJ229_008425).
- sn-Glycerol 3-phosphate <=> 1-Acyl-sn-glycerol 3-phosphate. Acyl phosphate + sn-Glycerol 3-phosphate <=> 1-Acyl-sn-glycerol 3-phosphate + Orthophosphate (R12241, EC 2.3.1.275). Catalysed by acyl phosphate:glycerol-3-phosphate acyltransferase: plsY (CJ229_002360).
- 1,2-Diacyl-sn-glycerol <=> Phosphatidate. ATP + 1,2-Diacyl-sn-glycerol <=> ADP + Phosphatidate (R02240, EC 2.7.1.107). Catalysed by diacylglycerol kinase (ATP): CJ229_004080.
- CDP-diacylglycerol <=> Phosphatidylglycerophosphate. CDP-diacylglycerol + sn-Glycerol 3-phosphate <=> CMP + Phosphatidylglycerophosphate (R01801, EC 2.7.8.5). Catalysed by CDP-diacylglycerol---glycerol-3-phosphate 3-phosphatidyltransferase: pgsA (CJ229_000850).
- Phosphatidylglycerophosphate <=> Phosphatidylglycerol. Phosphatidylglycerophosphate + H2O <=> Phosphatidylglycerol + Orthophosphate (R02029, EC 3.1.3.27). Catalysed by phosphatidylglycerophosphatase: CJ229_001330.
- Cardiolipin <=> Phosphatidylglycerol. 2 Phosphatidylglycerol <=> Cardiolipin + Glycerol (R07390, EC 2.7.8.-). Catalysed by cardiolipin synthase A/B: cls (CJ229_004595).
- Glutathione <=> Cys-Gly. Glutathione + H2O <=> Cys-Gly + L-Glutamate (R00494, EC 3.4.19.13). Catalysed by gamma-glutamyltranspeptidase / glutathione hydrolase: CJ229_007890.
- Cys-Gly <=> Glycine + L-Cysteine. Cys-Gly + H2O <=> L-Cysteine + Glycine (R00899, EC 3.4.11.1). Catalysed by leucyl aminopeptidase: CJ229_008270.
- Glutathione <=> (5-L-Glutamyl)-L-amino acid. Glutathione + L-Amino acid <=> Cys-Gly + (5-L-Glutamyl)-L-amino acid (R01262, EC 2.3.2.2). Catalysed by gamma-glutamyltranspeptidase / glutathione hydrolase: CJ229_007890.
- R-S-Glutathione <=> R-S-Cysteinylglycine. R-S-Glutathione + H2O <=> R-S-Cysteinylglycine + L-Glutamate (R03916, EC 2.3.2.2). Catalysed by gamma-glutamyltranspeptidase / glutathione hydrolase: CJ229_007890.
- R-S-Cysteinylglycine <=> S-Substituted L-cysteine. R-S-Cysteinylglycine + H2O <=> S-Substituted L-cysteine + Glycine (R04951, EC 3.4.11.1). Catalysed by leucyl aminopeptidase: CJ229_008270.
- Glutathione disulfide <=> Glutathione. Hydrogen peroxide + 2 Glutathione <=> Glutathione disulfide + 2 H2O (R00274, EC 1.11.1.9). Catalysed by glutathione peroxidase: CJ229_000920.
- ITP <=> IMP. ITP + H2O <=> IMP + Diphosphate (R00720, EC 3.6.1.66). Catalysed by XTP/dITP diphosphohydrolase: rdgB.
- ITP <=> IDP. ATP + IDP <=> ADP + ITP (R00722, EC 2.7.4.6). Catalysed by nucleoside-diphosphate kinase: ndk.
- D-Ribose <=> D-Ribose 5-phosphate. ATP + D-Ribose <=> ADP + D-Ribose 5-phosphate (R01051, EC 2.7.1.15). Catalysed by ribokinase: rbsK (CJ229_005770).
- ADP-ribose <=> D-Ribose 5-phosphate. ADP-ribose + H2O <=> AMP + D-Ribose 5-phosphate (R01054, EC 3.6.1.13, 3.6.1.-). Catalysed by ADP-ribose diphosphatase: CJ229_001835.
- Acyl-[acyl-carrier protein] <=> trans-2,3-Dehydroacyl-[acyl-carrier protein]. Acyl-[acyl-carrier protein] + NADP+ <=> trans-2,3-Dehydroacyl-[acyl-carrier protein] + NADPH + H+ (R01404, EC 1.3.1.10). Catalysed by enoyl-[acyl-carrier protein] reductase I: fabI.
- (R)-S-Lactoylglutathione <=> (R)-Lactate. (R)-S-Lactoylglutathione + H2O <=> Glutathione + (R)-Lactate (R01736, EC 3.1.2.6). Catalysed by hydroxyacylglutathione hydrolase: CJ229_001640.
- 2-Keto-D-gluconic acid <=> D-Gluconic acid. D-Gluconic acid + FAD <=> 2-Keto-D-gluconic acid + FADH2 (R01741, EC 1.1.99.3). Catalysed by gluconate 2-dehydrogenase alpha chain: CJ229_002340, CJ229_008565; gluconate 2-dehydrogenase gamma chain: CJ229_002345, CJ229_008560.
- Imidazole-4-acetaldehyde <=> Imidazole-4-acetate. Imidazole-4-acetaldehyde + NAD+ + H2O <=> Imidazole-4-acetate + NADH + H+ (R04065, EC 1.2.1.3). Catalysed by aldehyde dehydrogenase (NAD+): CJ229_002700, CJ229_007200.
- (S)-Lactaldehyde <=> Methylglyoxal. (S)-Lactaldehyde + NAD+ <=> Methylglyoxal + NADH + H+ (R10715, EC 1.1.1.6). Catalysed by glycerol dehydrogenase: CJ229_000535.
- Nicotinamide-beta-riboside <=> Nicotinamide. Nicotinamide-beta-riboside + Orthophosphate <=> Nicotinamide + alpha-D-Ribose 1-phosphate (R02294, EC 2.4.2.1). Catalysed by purine-nucleoside phosphorylase: deoD.
- Nicotinamide D-ribonucleotide <=> NAD+. ATP + Nicotinamide D-ribonucleotide <=> Diphosphate + NAD+ (R00137, EC 2.7.7.18). Catalysed by nicotinate-nucleotide adenylyltransferase: nadD.
- Deoxycytidine <=> Deoxyuridine. Deoxycytidine + H2O <=> Deoxyuridine + Ammonia (R02485, EC 3.5.4.5). Catalysed by cytidine deaminase: cdd.
- Deoxyuridine <=> dUMP. ATP + Deoxyuridine <=> ADP + dUMP (R02099, EC 2.7.1.21). Catalysed by thymidine kinase: CJ229_005995.
- Deoxyuridine <=> Uracil. Deoxyuridine + Orthophosphate <=> Uracil + 2-Deoxy-D-ribose 1-phosphate (R02484, EC 2.4.2.2, 2.4.2.1). Catalysed by pyrimidine-nucleoside phosphorylase: CJ229_007260; purine-nucleoside phosphorylase: deoD.
- 2-Deoxy-D-ribose 1-phosphate <=> 2-Deoxy-D-ribose 5-phosphate (R02749, EC 5.4.2.7). Catalysed by phosphopentomutase: deoB.
- 2-Deoxy-D-ribose 5-phosphate <=> D-Glyceraldehyde 3-phosphate. 2-Deoxy-D-ribose 5-phosphate <=> D-Glyceraldehyde 3-phosphate + Acetaldehyde (R01066, EC 4.1.2.4). Catalysed by deoxyribose-phosphate aldolase: deoC (CJ229_001445).
- 2-Deoxy-D-ribose 5-phosphate <=> Deoxyribose. 2-Deoxy-D-ribose 5-phosphate + ADP <=> Deoxyribose + ATP (R02750, EC 2.7.1.15). Catalysed by ribokinase: rbsK.
- 3-Oxoacyl-[acyl-carrier protein] <=> (3R)-3-Hydroxyacyl-[acyl-carrier protein]. (3R)-3-Hydroxyacyl-[acyl-carrier protein] + NADP+ <=> 3-Oxoacyl-[acyl-carrier protein] + NADPH + H+ (R02767, EC 1.1.1.100). Catalysed by 3-oxoacyl-[acyl-carrier protein] reductase: fabG, CJ229_000840, CJ229_006055.
- (3R)-3-Hydroxyacyl-[acyl-carrier protein] <=> trans-2,3-Dehydroacyl-[acyl-carrier protein]. (3R)-3-Hydroxyacyl-[acyl-carrier protein] <=> trans-2,3-Dehydroacyl-[acyl-carrier protein] + H2O (R10208, EC 4.2.1.59). Catalysed by 3-hydroxyacyl-[acyl-carrier-protein] dehydratase: fabZ.
- UDP-N-acetylmuramoyl-L-alanine <=> UDP-N-acetylmuramoyl-L-alanyl-D-glutamate. ATP + UDP-N-acetylmuramoyl-L-alanine + D-Glutamate <=> ADP + Orthophosphate + UDP-N-acetylmuramoyl-L-alanyl-D-glutamate (R02783, EC 6.3.2.9). Catalysed by UDP-N-acetylmuramoylalanine--D-glutamate ligase: murD (CJ229_000230).
- UDP-N-acetylmuramoyl-L-alanyl-D-glutamate <=> UDP-N-acetylmuramoyl-L-alanyl-gamma-D-glutamyl-L-lysine. ATP + UDP-N-acetylmuramoyl-L-alanyl-D-glutamate + L-Lysine <=> ADP + Orthophosphate + UDP-N-acetylmuramoyl-L-alanyl-gamma-D-glutamyl-L-lysine (R02786, EC 6.3.2.7). Catalysed by UDP-N-acetylmuramoyl-L-alanyl-D-glutamate-L-lysine ligase: CJ229_008575.
- UDP-N-acetylmuramoyl-L-alanyl-gamma-D-glutamyl-L-lysine <=> UDPMurNAc(oyl-L-Ala-D-gamma-Glu-L-Lys-D-Ala-D-Ala). ATP + UDP-N-acetylmuramoyl-L-alanyl-gamma-D-glutamyl-L-lysine + D-Alanyl-D-alanine <=> ADP + Orthophosphate + UDPMurNAc(oyl-L-Ala-D-gamma-Glu-L-Lys-D-Ala-D-Ala) (R04573, EC 6.3.2.10). Catalysed by UDP-N-acetylmuramoyl-tripeptide--D-alanyl-D-alanine ligase: murF.
- UDPMurNAc(oyl-L-Ala-D-gamma-Glu-L-Lys-D-Ala-D-Ala) <=> MurAc(oyl-L-Ala-D-gamma-Glu-L-Lys-D-Ala-D-Ala)-diphospho-undecaprenol. UDPMurNAc(oyl-L-Ala-D-gamma-Glu-L-Lys-D-Ala-D-Ala) + di-trans,poly-cis-Undecaprenyl phosphate <=> UMP + MurAc(oyl-L-Ala-D-gamma-Glu-L-Lys-D-Ala-D-Ala)-diphospho-undecaprenol (R05629, EC 2.7.8.13). Catalysed by phospho-N-acetylmuramoyl-pentapeptide-transferase: mraY.
- MurAc(oyl-L-Ala-D-gamma-Glu-L-Lys-D-Ala-D-Ala)-diphospho-undecaprenol <=> Undecaprenyl-diphospho-N-acetylmuramoyl-(N-acetylglucosamine)-L-alanyl-gamma-D-glutamyl-L-lysyl-D-alanyl-D-alanine. MurAc(oyl-L-Ala-D-gamma-Glu-L-Lys-D-Ala-D-Ala)-diphospho-undecaprenol + UDP-N-acetyl-alpha-D-glucosamine <=> Undecaprenyl-diphospho-N-acetylmuramoyl-(N-acetylglucosamine)-L-alanyl-gamma-D-glutamyl-L-lysyl-D-alanyl-D-alanine + UDP (R05662, EC 2.4.1.227). Catalysed by UDP-N-acetylglucosamine--N-acetylmuramyl-(pentapeptide) pyrophosphoryl-undecaprenol N-acetylglucosamine transferase: CJ229_002165.
- Undecaprenyl-diphospho-N-acetylmuramoyl-(N-acetylglucosamine)-L-alanyl-gamma-D-glutamyl-L-lysyl-D-alanyl-D-alanine <=> Undecaprenyl-diphospho-N-acetylmuramoyl-(N-acetylglucosamine)-L-alanyl-D-isoglutaminyl-L-lysyl-D-alanyl-D-alanine. ATP + Undecaprenyl-diphospho-N-acetylmuramoyl-(N-acetylglucosamine)-L-alanyl-gamma-D-glutamyl-L-lysyl-D-alanyl-D-alanine + Ammonia <=> ADP + Orthophosphate + Undecaprenyl-diphospho-N-acetylmuramoyl-(N-acetylglucosamine)-L-alanyl-D-isoglutaminyl-L-lysyl-D-alanyl-D-alanine (R05030, EC 6.3.5.13). Catalysed by lipid II isoglutaminyl synthase (glutamine-hydrolysing): CJ229_005555.
- Undecaprenyl-diphospho-N-acetylmuramoyl-(N-acetylglucosamine)-L-alanyl-D-isoglutaminyl-L-lysyl-D-alanyl-D-alanine <=> Undecaprenyl-diphospho-N-acetylmuramoyl-(N-acetylglucosamine)-L-alanyl-D-isoglutaminyl-L-lysyl-(glycyl)-D-alanyl-D-alanine. Glycyl-tRNA(Gly) + Undecaprenyl-diphospho-N-acetylmuramoyl-(N-acetylglucosamine)-L-alanyl-D-isoglutaminyl-L-lysyl-D-alanyl-D-alanine <=> tRNA(Gly) + Undecaprenyl-diphospho-N-acetylmuramoyl-(N-acetylglucosamine)-L-alanyl-D-isoglutaminyl-L-lysyl-(glycyl)-D-alanyl-D-alanine (R08776, EC 2.3.2.16). Catalysed by peptidoglycan pentaglycine glycine transferase (the first glycine): CJ229_006585.
- Undecaprenyl-diphospho-N-acetylmuramoyl-(N-acetylglucosamine)-L-alanyl-D-isoglutaminyl-L-lysyl-(glycyl)-D-alanyl-D-alanine <=> Undecaprenyl-diphospho-N-acetylmuramoyl-(N-acetylglucosamine)-L-alanyl-D-isoglutaminyl-L-lysyl-(glycyl)3-D-alanyl-D-alanine. 2 Glycyl-tRNA(Gly) + Undecaprenyl-diphospho-N-acetylmuramoyl-(N-acetylglucosamine)-L-alanyl-D-isoglutaminyl-L-lysyl-(glycyl)-D-alanyl-D-alanine <=> 2 tRNA(Gly) + Undecaprenyl-diphospho-N-acetylmuramoyl-(N-acetylglucosamine)-L-alanyl-D-isoglutaminyl-L-lysyl-(glycyl)3-D-alanyl-D-alanine (R08777, EC 2.3.2.17). Catalysed by peptidoglycan pentaglycine glycine transferase (the second and third glycine): CJ229_002290.
- Undecaprenyl-diphospho-N-acetylmuramoyl-(N-acetylglucosamine)-L-alanyl-D-isoglutaminyl-L-lysyl-(glycyl)3-D-alanyl-D-alanine <=> Undecaprenyl-diphospho-N-acetylmuramoyl-(N-acetylglucosamine)-L-alanyl-D-isoglutaminyl-L-lysyl-(glycyl)5-D-alanyl-D-alanine. 2 Glycyl-tRNA(Gly) + Undecaprenyl-diphospho-N-acetylmuramoyl-(N-acetylglucosamine)-L-alanyl-D-isoglutaminyl-L-lysyl-(glycyl)3-D-alanyl-D-alanine <=> 2 tRNA(Gly) + Undecaprenyl-diphospho-N-acetylmuramoyl-(N-acetylglucosamine)-L-alanyl-D-isoglutaminyl-L-lysyl-(glycyl)5-D-alanyl-D-alanine (R08778, EC 2.3.2.18). Catalysed by peptidoglycan pentaglycine glycine transferase (the fourth and fifth glycine): CJ229_002285.
- XTP <=> Xanthosine 5'-phosphate. XTP + H2O <=> Xanthosine 5'-phosphate + Diphosphate (R02720, EC 3.6.1.66). Catalysed by XTP/dITP diphosphohydrolase: rdgB.
- Pantetheine <=> Pantetheine 4'-phosphate. ATP + Pantetheine <=> ADP + Pantetheine 4'-phosphate (R02971, EC 2.7.1.33). Catalysed by type II pantothenate kinase: coaW.
- UDP-N-acetylmuramoyl-L-alanine <=> UDP-N-acetylmuramate. ATP + UDP-N-acetylmuramate + L-Alanine <=> ADP + Orthophosphate + UDP-N-acetylmuramoyl-L-alanine (R03193, EC 6.3.2.8). Catalysed by UDP-N-acetylmuramate--alanine ligase: murC (CJ229_002905).
- 4-Trimethylammoniobutanal <=> 4-Trimethylammoniobutanoate. 4-Trimethylammoniobutanal + NAD+ + H2O <=> 4-Trimethylammoniobutanoate + NADH + H+ (R03283, EC 1.2.1.3). Catalysed by aldehyde dehydrogenase (NAD+): CJ229_002700, CJ229_007200.
- 2',3'-Cyclic AMP <=> 3'-AMP. 2',3'-Cyclic AMP + H2O <=> 3'-AMP (R03537, EC 3.1.4.16). Catalysed by 2',3'-cyclic-nucleotide 2'-phosphodiesterase: CJ229_000865.
- 2',3'-Cyclic UMP <=> 3'-UMP. 2',3'-Cyclic UMP + H2O <=> 3'-UMP (R03538, EC 3.1.4.16). Catalysed by 2',3'-cyclic-nucleotide 2'-phosphodiesterase: CJ229_000865.
- Carbamate <=> Carbamoyl phosphate. ATP + Carbamate <=> ADP + Carbamoyl phosphate (R01395, EC 2.7.2.2). Catalysed by carbamate kinase: arcC.
- D-Allose 6-phosphate <=> D-Allulose 6-phosphate (R09030, EC 5.3.1.6). Catalysed by ribose 5-phosphate isomerase B: rpiB.
- L-Selenocysteine <=> L-Alanine + Hydrogen selenide. L-Selenocysteine + Reduced acceptor <=> Hydrogen selenide + L-Alanine + Acceptor (R03599, EC 4.4.1.16). Catalysed by cysteine desulfurase / selenocysteine lyase: CJ229_008135.
- Glutaminyl-tRNA <=> L-Glutamyl-tRNA(Gln). Glutaminyl-tRNA + L-Glutamate + Orthophosphate + ADP <=> L-Glutamyl-tRNA(Gln) + L-Glutamine + ATP + H2O (R03905, EC 6.3.5.7). Catalysed by aspartyl-tRNA(Asn)/glutamyl-tRNA(Gln) amidotransferase subunit A: gatA (CJ229_004095); aspartyl-tRNA(Asn)/glutamyl-tRNA(Gln) amidotransferase subunit B: gatB (CJ229_004090); aspartyl-tRNA(Asn)/glutamyl-tRNA(Gln) amidotransferase subunit C: gatC (CJ229_004100).
- L-Glutamyl-tRNA(Gln) <=> L-Glutamate. ATP + L-Glutamate + tRNA(Gln) <=> AMP + Diphosphate + L-Glutamyl-tRNA(Gln) (R03651, EC 6.1.1.24). Catalysed by nondiscriminating glutamyl-tRNA synthetase: gltX.
- 2',3'-Cyclic CMP <=> 3'-CMP. 2',3'-Cyclic CMP + H2O <=> 3'-CMP (R03929, EC 3.1.4.16). Catalysed by 2',3'-cyclic-nucleotide 2'-phosphodiesterase: CJ229_000865.
- 5-Hydroxyindoleacetaldehyde <=> 5-Hydroxyindoleacetate. 5-Hydroxyindoleacetaldehyde + NAD+ + H2O <=> 5-Hydroxyindoleacetate + H+ + NADH (R04903, EC 1.2.1.3). Catalysed by aldehyde dehydrogenase (NAD+): CJ229_002700, CJ229_007200.
- L-Selenomethionine <=> Methaneselenol. L-Selenomethionine + H2O <=> Methaneselenol + Ammonia + 2-Oxobutanoate (R04770, EC 4.4.1.11). Catalysed by methionine-gamma-lyase: CJ229_007135.
- L-Selenomethionine <=> Selenomethionyl-tRNA(Met). ATP + L-Selenomethionine + tRNA(Met) <=> AMP + Diphosphate + Selenomethionyl-tRNA(Met) (R04773, EC 6.1.1.10). Catalysed by methionyl-tRNA synthetase: metG (CJ229_005800).
- 2',3'-Cyclic GMP <=> Guanosine 3'-phosphate. 2',3'-Cyclic GMP + H2O <=> Guanosine 3'-phosphate (R05135, EC 3.1.4.16). Catalysed by 2',3'-cyclic-nucleotide 2'-phosphodiesterase: CJ229_000865.
- trans-3-Chloroacrylic acid <=> trans-3-Chloroallyl aldehyde. trans-3-Chloroallyl aldehyde + H2O <=> trans-3-Chloroacrylic acid + 2 H+ (R05237, EC 1.2.1.3). Catalysed by aldehyde dehydrogenase (NAD+): CJ229_002700, CJ229_007200.
- cis-3-Chloroacrylic acid <=> cis-3-Chloroallyl aldehyde. cis-3-Chloroallyl aldehyde + H2O <=> cis-3-Chloroacrylic acid + 2 H+ (R05238, EC 1.2.1.3). Catalysed by aldehyde dehydrogenase (NAD+): CJ229_002700, CJ229_007200.
- Chloroacetic acid <=> Chloroacetaldehyde. Chloroacetaldehyde + NAD+ + H2O <=> Chloroacetic acid + NADH + H+ (R05286, EC 1.2.1.3). Catalysed by aldehyde dehydrogenase (NAD+): CJ229_002700, CJ229_007200.
- 4-Chlorocatechol <=> 5-Chloro-2-hydroxymuconic semialdehyde. 4-Chlorocatechol + Oxygen <=> 5-Chloro-2-hydroxymuconic semialdehyde (R05406, EC 1.13.11.2). Catalysed by catechol 2,3-dioxygenase: CJ229_008030.
- (R)-Lipoate <=> Lipoyl-AMP. ATP + (R)-Lipoate <=> Diphosphate + Lipoyl-AMP (R07770, EC 6.3.1.20). Catalysed by lipoate---protein ligase: CJ229_003370, CJ229_004815.
- Propane-1,2-diol <=> Hydroxyacetone. Propane-1,2-diol + NAD+ <=> Hydroxyacetone + NADH + H+ (R10717, EC 1.1.1.6). Catalysed by glycerol dehydrogenase: CJ229_000535.
- (R)-Lipoate <=> Enzyme N6-(lipoyl)lysine. ATP + (R)-Lipoate + [Lipoyl-carrier protein]-L-lysine <=> Protein N6-(lipoyl)lysine + AMP + Diphosphate (R11143, EC 6.3.1.20). Catalysed by lipoate---protein ligase: CJ229_003370, CJ229_004815.
- Acyl-[acyl-carrier protein] <=> Acyl phosphate. Acyl-[acyl-carrier protein] + Orthophosphate <=> Acyl phosphate + Acyl-carrier protein (R12240, EC 2.3.1.274). Catalysed by phosphate acyltransferase: plsX (CJ229_000445).
- (R)-Lipoate <=> Lipoylprotein. ATP + (R)-Lipoate + Glycine cleavage system H <=> Lipoylprotein + AMP + Diphosphate (R12433, EC 6.3.1.20). Catalysed by lipoate---protein ligase: CJ229_003370, CJ229_004815.
- Dihydrolipoate <=> Dihydrolipoyl-AMP. ATP + Dihydrolipoate <=> Dihydrolipoyl-AMP + Diphosphate (R12434). Catalysed by lipoate---protein ligase: CJ229_003370, CJ229_004815.
- Acyl-[acyl-carrier protein] + Malonyl-[acyl-carrier protein] <=> 3-Oxoacyl-[acyl-carrier protein] + CO2 + Acyl-carrier protein (R02768, EC 2.3.1.179). Catalysed by 3-oxoacyl-[acyl-carrier-protein] synthase II: fabF.

Other genes on the map
- atpB (CJ229_004680): F0F1 ATP synthase subunit [K02108]
- atpE (CJ229_004675): F0F1 ATP synthase subunit [K02110]
- atpA (CJ229_004660): F0F1 ATP synthase subunit alpha [K02111; EC 7.1.2.2, 7.2.2.1]
- atpD (CJ229_004650): F0F1 ATP synthase subunit beta [K02112; EC 7.1.2.2, 7.2.2.1]
- atpH (CJ229_004665): ATP synthase F1 subunit delta [K02113]
- CJ229_004645: F0F1 ATP synthase subunit epsilon [K02114]
- atpG (CJ229_004655): ATP synthase F1 subunit gamma [K02115]
- CJ229_000125: cytochrome c oxidase subunit I [K02274; EC 7.1.1.9]
- CJ229_001215: b(o/a)3-type cytochrome-c oxidase subunit 1 [K02274; EC 7.1.1.9]
- CJ229_001220: cytochrome B5 [K02275; EC 7.1.1.9]
- CJ229_000130: cytochrome c oxidase subunit 3 [K02276; EC 7.1.1.9]
- nagB (CJ229_004255): glucosamine-6-phosphate deaminase [K02564; EC 3.5.99.6]
- CJ229_002855: transglycosylase domain-containing protein [K03693]
- CJ229_008260: NAD(P)/FAD-dependent oxidoreductase [K03885; EC 1.6.5.9]
- CJ229_001995: ubiquinol-cytochrome c reductase iron-sulfur subunit [K03886; EC 7.1.1.8]
- CJ229_002000: cytochrome b6 [K03887; EC 7.1.1.8]
- CJ229_002005: c-type cytochrome [K03888; EC 7.1.1.8]
- CJ229_002055: transglycosylase domain-containing protein [K05366; EC 2.4.99.28, 3.4.16.4]
- CJ229_006050: M15 family metallopeptidase [K07260; EC 3.4.17.14]
- CJ229_000220: penicillin-binding transpeptidase domain-containing protein [K12552; EC 3.4.-.-]
- CJ229_001595: penicillin-binding transpeptidase domain-containing protein [K12553; EC 3.4.-.-]
- CJ229_008370: fumarylacetoacetate hydrolase family protein [K29029; EC 5.3.2.2]

Name of this pathway: Metabolic pathways - Nosocomiicoccus massiliensis
KEGG pathway nmy01100

Modules complete in this genome
- Lysine biosynthesis, DAP dehydrogenase pathway, aspartate => lysine (M00526)
- Cysteine biosynthesis, serine => cysteine (M00021)
- Shikimate pathway, phosphoenolpyruvate + erythrose-4P => chorismate (M00022)
- Adenine ribonucleotide biosynthesis, IMP => ADP,ATP (M00049)
- Guanine ribonucleotide biosynthesis, IMP => GDP,GTP (M00050)
- Pyrimidine ribonucleotide biosynthesis, UMP => UDP/UTP,CDP/CTP (M00052)
- Deoxyribonucleotide biosynthesis, ADP/GDP/CDP/UDP => dATP/dGTP/dCTP/dUTP (M00053)
- C1-unit interconversion, prokaryotes (M00140)
- Histidine degradation, histidine => N-formiminoglutamate => glutamate (M00045)
- Citrate cycle, first carbon oxidation, oxaloacetate => 2-oxoglutarate (M00010)
- Citrate cycle, second carbon oxidation, 2-oxoglutarate => oxaloacetate (M00011)
- Glycolysis, core module involving three-carbon compounds (M00002)
- Gluconeogenesis, oxaloacetate => fructose-6P (M00003)
- PRPP biosynthesis, ribose-5P => PRPP (M00005)
- Menaquinone biosynthesis, chorismate (+ polyprenyl-PP) => menaquinol (M00116)
- Pentose phosphate pathway, non-oxidative phase, fructose-6P => ribose-5P (M00007)
- Citrate cycle (TCA cycle, Krebs cycle) (M00009)
- Coenzyme A biosynthesis, pantothenate => CoA (M00120)
- Cytochrome bc1 complex respiratory unit (M00151)
- Cytochrome c oxidase, prokaryotes (M00155)
- Glycine cleavage system (M00621)
- F-type ATPase, prokaryotes and chloroplasts (M00157)
- Fatty acid biosynthesis, initiation (M00082)
- Fatty acid biosynthesis, elongation (M00083)
- Pyruvate oxidation, pyruvate => acetyl-CoA (M00307)
- Lipoic acid biosynthesis, animals and bacteria, octanoyl-ACP => dihydrolipoyl-H => dihydrolipoyl-E2 (M00883)
- Molybdenum cofactor biosynthesis, GTP => molybdenum cofactor (M00880)
- Proline degradation, proline => glutamate (M00970)
- Heme biosynthesis, bacteria, glutamyl-tRNA => coproporphyrin III => heme (M00926)
- Thiamine salvage pathway, HMP/HET => TMP (M00899)

Related pathways
- Glycolysis / Gluconeogenesis; Citrate cycle (TCA cycle); Pentose phosphate pathway; Pentose and glucuronate interconversions; Fructose and mannose metabolism; Galactose metabolism; Ascorbate and aldarate metabolism; Fatty acid biosynthesis; Ubiquinone and other terpenoid-quinone biosynthesis; Oxidative phosphorylation; Arginine biosynthesis; Purine metabolism; Pyrimidine metabolism; Alanine, aspartate and glutamate metabolism; Glycine, serine and threonine metabolism; Monobactam biosynthesis; Cysteine and methionine metabolism; Valine, leucine and isoleucine degradation; Lysine biosynthesis; Lysine degradation; Arginine and proline metabolism; Histidine metabolism; Phenylalanine metabolism; Benzoate degradation; Tryptophan metabolism; Phenylalanine, tyrosine and tryptophan biosynthesis; Taurine and hypotaurine metabolism; Selenocompound metabolism; Cyanoamino acid metabolism; D-Amino acid metabolism; Glutathione metabolism; Starch and sucrose metabolism; Amino sugar and nucleotide sugar metabolism; O-Antigen nucleotide sugar biosynthesis; O-Antigen repeat unit biosynthesis; Exopolysaccharide biosynthesis; Peptidoglycan biosynthesis; Teichoic acid biosynthesis; Glycerolipid metabolism; Inositol phosphate metabolism; Glycerophospholipid metabolism; Pyruvate metabolism; Xylene degradation; Chloroalkane and chloroalkene degradation; Glyoxylate and dicarboxylate metabolism; Propanoate metabolism; Styrene degradation; Butanoate metabolism; One carbon pool by folate; Methane metabolism; Carbon fixation by Calvin cycle; Other carbon fixation pathways; Thiamine metabolism; Riboflavin metabolism; Vitamin B6 metabolism; Nicotinate and nicotinamide metabolism; Pantothenate and CoA biosynthesis; Biotin metabolism; Lipoic acid metabolism; Folate biosynthesis; Porphyrin metabolism; Terpenoid backbone biosynthesis; Nitrogen metabolism; Sulfur metabolism; Biosynthesis of various plant secondary metabolites
